Organism: Homo sapiens
Category: Metabolic

## Summary
A triglyceride (TG, triacylglycerol, TAG, or triacylglyceride) is an ester derived from glycerol and three fatty acids. Triglycerides are the main constituents of body fat in humans and other animals, as well as vegetable fat. They are also present in the blood to enable the bidirectional transference of adipose fat and blood glucose from the liver, and are a major component of human skin oils. (Wikipedia) De novo biosynthesis of triglycerides is also known as the phosphatidic acid pathway, and it is mainly associated with the liver and adipose tissue. All membrane-localized enzymes are coloured dark green in the image. First, dihydroxyacetone phosphate (or glycerone phosphate) from glycolysis is used by the cytosolic enzyme glycerol-3-phosphate dehydrogenase [NAD(+)] to synthesize sn-glycerol 3-phosphate. Second, the mitochondrial outer membrane enzyme glycerol-3-phosphate acyltransferase esterifies an acyl-group to the sn-1 position of sn-glycerol 3-phosphate to form 1-acyl-sn-glycerol 3-phosphate (lysophosphatidic acid or LPA). The next three steps are localized to the endoplasmic reticulum membrane. The enzyme 1-acyl-sn-glycerol-3-phosphate acyltransferase converts LPA into phosphatidic acid (1,2-diacyl-sn-glycerol 3-phosphate) by esterifying an acyl-group to the sn-2 position of the glycerol backbone. Next, magnesium-dependent phosphatidate phosphatase catalyzes the conversion of phosphatidic acid into diacylglycerol. Last, the enzyme diacylglycerol O-acyltransferase synthesizes triacylglycerol from diacylglycerol and a fatty acyl-CoA.

## Steps
1. NADH + Dihydroxyacetone phosphate + Hydrogen Ion => NAD + Glycerol 3-phosphate; enzyme: Glycerol-3-phosphate dehydrogenase [NAD(+)], cytoplasmic (GPD1)
2. Isoeicosanoyl-CoA + Glycerol 3-phosphate => Coenzyme A + LPA(i-20:0/0:0); enzyme: Glycerol-3-phosphate acyltransferase 1, mitochondrial (GPAM)
3. LPA(i-20:0/0:0) + Lauroyl-CoA => Coenzyme A + PA(i-20:0/12:0); enzyme: 1-acyl-sn-glycerol-3-phosphate acyltransferase alpha (AGPAT1)
4. Water + PA(i-20:0/12:0) => DG(i-20:0/12:0/0:0) + Phosphate; enzyme: Phosphatidate phosphatase LPIN1 (LPIN1)
5. Isotetracosanoyl-CoA + DG(i-20:0/12:0/0:0) => Coenzyme A + TG(i-20:0/12:0/i-24:0); enzyme: Diacylglycerol O-acyltransferase 1 (DGAT1)

## Linked pathways
Glycolysis via Dihydroxyacetone phosphate

## Proteins
Glycerol-3-phosphate acyltransferase 1, mitochondrial (GPAM, Q9HCL2); Glycerol-3-phosphate dehydrogenase [NAD(+)], cytoplasmic (GPD1, P21695); 1-acyl-sn-glycerol-3-phosphate acyltransferase alpha (AGPAT1, Q99943); Diacylglycerol O-acyltransferase 1 (DGAT1, O75907); Phosphatidate phosphatase LPIN1 (LPIN1, Q14693)

## Metabolites
Coenzyme A; DG(i-20:0/12:0/0:0); Dihydroxyacetone phosphate; Glycerol 3-phosphate; Hydrogen Ion; Isoeicosanoyl-CoA; Isotetracosanoyl-CoA; LPA(i-20:0/0:0); Lauroyl-CoA; NAD; NADH; PA(i-20:0/12:0); Phosphate; TG(i-20:0/12:0/i-24:0); Water

## References
PMID 18238778, PMID 21873652, PMID 16214399, PMID 8944226, PMID 24549054, PMID 7772607, PMID 14702039, PMID 17974005

Pathway: De Novo Triacylglycerol Biosynthesis TG(i-20:0/12:0/i-24:0) (SMP0039894, PW040798)